Alcanivorax-pacificus (paromita98/RECONSTRUCTION-OF-GENOME-SCALE-METABOLIC-MODEL): 4-sulfocatechol degradation
Organism: Isoalcanivorax pacificus
3 reactions.

1. 3-oxoadipate:NAD+ oxidoreductase (rxn02141_c0), EC 1.3.1.32
   H+ + NADH + Maleylacetate → NAD + 3-Oxoadipate  (cytosol)

2. 3-oxoadipate:NADP+ oxidoreductase (rxn02142_c0), EC 1.3.1.32
   H+ + NADPH + Maleylacetate → NADP + 3-Oxoadipate  (cytosol)

3. maleylacetate reductase (rxn16086_c0), EC 1.3.1.32
   H+ + NADH + 5-Methylmaleylacetate → NAD + 2-Methyl-3-oxoadipate  (cytosol)